Pentose and glucuronate interconversions in Citrus sinensis
Subsystem of Citrus_sinensis_SEED_model (dengxiao01/model_contorl), a genome-scale metabolic model of Citrus sinensis. It holds 4 reactions and 6 genes.
The model file names no subsystems; reactions are grouped by the subsystem or pathway that their identifiers have in BiGG, VMH, KEGG or MetaCyc, so a group may be only a fragment of its pathway.

1. UTP:alpha-D-glucose-1-phosphate uridylyltransferase, EC 2.7.7.9
   UTP + Glucose-1-phosphate ⇌ PPi + UDP-glucose  (cytosol_0)
   Genes: orange1.1g012172m

2. UDP glucose NAD plus 6 oxidoreductase, EC 1.1.1.22
   H2O + 2 NAD + UDP-glucose ⇌ 2 NADH + 3 H+ + UDPglucuronate  (cytosol_0)
   Genes: orange1.1g011654m or orange1.1g011641m or orange1.1g011650m

3. UTP:1-phospho-alpha-D-glucuronate uridylyltransferase, EC 2.7.7.44
   UTP + 1-Phospho-alpha-D-glucuronate ⇌ PPi + UDPglucuronate  (cytosol_0)
   Genes: orange1.1g006297m

4. ATP:D-glucuronate 1-phosphotransferase, EC 2.7.1.43
   ATP + beta-D-Glucuronic acid → ADP + H+ + 1-Phospho-alpha-D-glucuronate  (cytosol_0)
   Genes: orange1.1g043436m

Genes: orange1.1g011654m, orange1.1g011641m, orange1.1g011650m, orange1.1g012172m, orange1.1g006297m, orange1.1g043436m